One subsystem of B_thetaiotaomicron_VPI5482 (cumbof/muODE), a genome-scale metabolic model of an organism or community that the file does not name: 3 reactions and 1 gene.

1. ATP:D-fructose 6-phosphotransferase, EC 2.7.1.1, 2.7.1.2
   ATP + D-Fructose → H+ + ADP + D-fructose-6-phosphate  (cytosol)
   Genes: NC_004663_1_2548

2. ATP:D-fructose 6-phosphotransferase, EC 2.7.1.1, 2.7.1.2
   ATP + D-Fructose → H+ + ADP + 6-O-phosphonato-beta-D-fructofuranose  (cytosol)
   Genes: NC_004663_1_2548

3. ATP:D-fructose 6-phosphotransferase, EC 2.7.1.1, 2.7.1.2
   ATP + FRUCTOSE → H+ + ADP + 6-O-phosphonato-beta-D-fructofuranose  (cytosol)
   Genes: NC_004663_1_2548

Subsystem: sucrose degradation VII (sucrose 3-dehydrogenase)